One subsystem of Path2Models BMID000000140495, a genome-scale metabolic model of Synechococcus sp. (strain ATCC 27144 / PCC 6301 / SAUG 1402/1): 1 reaction and 1 gene.
The model assigns no subsystems; reactions are grouped by the KEGG pathway of their KEGG reaction, so a group may be only a fragment of its pathway. Arrows are two-way because the pipeline did not curate directions.

1. sedoheptulose-7-phosphate:D-glyceraldehyde-3-phosphate glycolaldehydetransferase, EC 2.2.1.-, 2.2.1.1
   sedoheptulose 7-phosphate(2-) + 1-deoxy-1-imino-D-erythrose 4-phosphate <=> 3-amino-3-deoxy-D-fructose 6-phosphate + D-ribose 5-phosphate  (intracellular)
   Genes: syc0983_c

Subsystem: Biosynthesis of ansamycins